4-aminobutanoate degradation I in an organism or community that the file does not name
Subsystem of ecoli (jotech/gapseq), a genome-scale metabolic model of an organism or community that the file does not name. It holds 3 reactions and 10 genes.

reaction | equation | compartment | EC | gene rule | PMID
rxn00657_c0: beta-alanine:2-oxoglutarate aminotransferase | 2-Oxoglutarate + beta-Alanine <=> L-Glutamate + 3-Oxopropanoate | cytosol | 2.6.1.19 | NP_415818.1 or NP_417148.1 | -
rxn01204_c0: 4-Aminobutanoate:2-oxoglutarate aminotransferase | 2-Oxoglutarate + GABA <=> L-Glutamate + 4-Oxobutanoate | cytosol | 2.6.1.19 | NP_415818.1 or NP_417148.1 | -
rxn00508_c0: Succinate-semialdehyde:NAD+ oxidoreductase | H2O + NAD + 4-Oxobutanoate => 2 H+ + NADH + Succinate | cytosol | 1.2.1.24 | NP_414846.1 or NP_415816.1 or NP_415903.4 or NP_415933.1 or NP_415961.1 or NP_416042.2 or NP_417147.1 or NP_418045.4 | -

Genes: NP_414846.1, NP_415816.1, NP_415903.4, NP_415933.1, NP_415961.1, NP_416042.2, NP_417147.1, NP_418045.4, NP_415818.1, NP_417148.1